Model Exported from COBRA Toolbox (emilpaulitz/PCM): MetaCyc:NAD de novo biosynthesis I
Organism: an organism or community that the file does not name
6 reactions and 6 genes.

1. L-aspartate:oxygen oxidoreductase (R00481), EC 1.4.3.16
   O2, oxygen + Aspartate -> Hydrogen peroxide + iminoaspartate  (chloroplast)

2. Quinolinate synthase (QS_h), EC 2.5.1.72
   Dihydroxyacetone phosphate + iminoaspartate -> 2 H2O, water + Orthophosphate + H+, proton + quinolinate  (chloroplast)
   Genes: LOC25493697

3. deamido-NAD+:L-glutamine amido-ligase (AMP-forming) (R00257), EC 6.3.5.1
   H2O, water + Adenosine 5-triphosphate + Glutamine + Deamino-NAD+ -> NAD+ + Diphosphate, Pyrophosphate + Adenosine 5-monophosphate + Glutamate + H+, proton  (chloroplast)
   Genes: Potri.003G143700 or Potri.001G087400
   Note: Evidence and GPR from Uniprot or BRENDA

4. quinolinic acid phosphoribosyltransferase (QAPRTase_h), EC 2.4.2.19
   2 H+, proton + 5-Phosphoribosyl 1-pyrophosphate + quinolinate -> CO2, carbon dioxide + Diphosphate, Pyrophosphate + Nicotinic acid ribonucleotide  (chloroplast)

5. ATP:nicotinamide-nucleotide adenylyltransferase (R03005), EC 2.7.7.1, 2.7.7.18
   Adenosine 5-triphosphate + H+, proton + Nicotinic acid ribonucleotide -> Diphosphate, Pyrophosphate + Deamino-NAD+  (chloroplast)
   Genes: Potri.005G032300 or Potri.013G021900 or Potri.T047200
   Note: Evidence and GPR from Uniprot or BRENDA

6. deamido-NAD+:ammonia ligase (AMP-forming) (R00189), EC 6.3.1.5, 6.3.5.1
   Adenosine 5-triphosphate + Ammonia + Deamino-NAD+ -> NAD+ + Diphosphate, Pyrophosphate + Adenosine 5-monophosphate + H+, proton  (chloroplast)
   Genes: unknown gene
   Note: Evidence and GPR from Uniprot or BRENDA

Genes: LOC25493697, Potri.003G143700, Potri.001G087400, Potri.005G032300, Potri.013G021900, Potri.T047200